Path2Models BMID000000142339: Histidine metabolism
Organism: Mycobacterium canettii CIPT 140070017
11 reactions and 13 genes.
The model assigns no subsystems; reactions are grouped by the KEGG pathway of their KEGG reaction, so a group may be only a fragment of its pathway. Arrows are two-way because the pipeline did not curate directions.

reaction | equation | compartment | EC | gene rule | PMID
MNXR3522_i: N-Methylhistamine:oxygen oxidoreductase (deaminating) (copper-containing) | H2O + N(tele)-methylhistaminium + dioxygen ⇌ NH4(+) + hydrogen peroxide + 1-methylimidazole-4-acetaldehyde | intracellular | 1.4.3.4 | BN45_60177 | -
MNXR55088_i: 1-(5-phospho-D-ribosyl)-ATP:diphosphate phospho-alpha-D-ribosyl-transferase | ATP + 5-phosphoribosyl diphosphate ⇌ diphosphate(3-) + 1-(5-phospho-D-ribosyl)-ATP | intracellular | 2.4.2.17 | BN45_50442 | -
MNXR4426_i: Phosphoribosyl-ATP pyrophosphohydrolase | H(+) + diphosphate(3-) + 1-(5-phosphoribosyl)-5'-AMP ⇌ 1-(5-phospho-D-ribosyl)-ATP + H2O | intracellular | 3.6.1.31 | BN45_50443 | -
MNXR31722_i: 5-Amino-2-oxopentanoate:2-oxoglutarate aminotransferase | 3-(imidazol-4-yl)-2-oxopropyl phosphate(2-) + L-glutamate ⇌ L-histidinol phosphate(1-) + 2-oxoglutarate | intracellular | 2.6.1.9 | BN45_110133 or BN45_40068 or BN45_50561 | -
MNXR2969_i: L-Histidinol-phosphate phosphohydrolase | L-histidinol(1+) + phosphate ⇌ L-histidinol phosphate(1-) + H2O | intracellular | 3.1.3.15 | BN45_60143 | -
MNXR3090_i: D-erythro-1-(Imidazol-4-yl)glycerol 3-phosphate hydro-lyase | 3-(imidazol-4-yl)-2-oxopropyl phosphate(2-) + H2O ⇌ D-erythro-1-(imidazol-4-yl)glycerol 3-phosphate(2-) | intracellular | 4.2.1.19 | BN45_40069 | -
MNXR31741_i: R04558 | H(+) + D-erythro-1-(imidazol-4-yl)glycerol 3-phosphate(2-) + 5-amino-1-(5-phospho-D-ribosyl)imidazole-4-carboxamide(2-) + L-glutamate ⇌ 5-[(5-phospho-1-deoxy-D-ribulos-1-ylimino)methylamino]-1-(5-phospho-D-ribosyl)imidazole-4-carboxamide + L-glutamine zwitterion | intracellular | 2.4.2.-, 4.1.3.- | BN45_40073 or BN45_40070 | -
MNXR4439_i: N-(5'-Phospho-D-ribosylformimino)-5-amino-1- (5''-phospho-D-ribosyl)-4-imidazolecarboxamide ketol-isomerase | 1-(5-phospho-D-ribosyl)-5-[(5-phospho-D-ribosylamino)methylideneamino]imidazole-4-carboxamide(4-) ⇌ 5-[(5-phospho-1-deoxy-D-ribulos-1-ylimino)methylamino]-1-(5-phospho-D-ribosyl)imidazole-4-carboxamide | intracellular | 5.3.1.16 | BN45_40071 | -
MNXR4424_i: 1-(5-phospho-D-ribosyl)-AMP 1,6-hydrolase | 1-(5-phospho-D-ribosyl)-5-[(5-phospho-D-ribosylamino)methylideneamino]imidazole-4-carboxamide(4-) ⇌ 1-(5-phosphoribosyl)-5'-AMP + H2O | intracellular | 3.5.4.19 | BN45_40074 | -
MNXR59227_i: L-histidinal:NAD+ oxidoreductase | H2O + L-histidinal + NAD(+) ⇌ 2 H(+) + NADH(2-) + L-histidine zwitterion | intracellular | 1.1.1.23 | BN45_40067 | -
MNXR58251_i: L-Histidinol:NAD+ oxidoreductase | H(+) + NADH(2-) + L-histidinal ⇌ L-histidinol(1+) + NAD(+) | intracellular | 1.1.1.23 | BN45_40067 | -

Genes: BN45_60177, BN45_50442, BN45_40067, BN45_60143, BN45_110133, BN45_40068, BN45_50561, BN45_40069, BN45_40071, BN45_40074, BN45_50443, BN45_40073, BN45_40070